De Novo Triacylglycerol Biosynthesis TG(10:0/22:0/12:0) (SMP0026890, PW027765)

Organism: Homo sapiens
Category: Metabolite Pathway / Metabolic

Description
A triglyceride (TG, triacylglycerol, TAG, or triacylglyceride) is an ester derived from glycerol and three fatty acids. Triglycerides are the main constituents of body fat in humans and other animals, as well as vegetable fat. They are also present in the blood to enable the bidirectional transference of adipose fat and blood glucose from the liver, and are a major component of human skin oils. (Wikipedia) De novo biosynthesis of triglycerides is also known as the phosphatidic acid pathway, and it is mainly associated with the liver and adipose tissue. All membrane-localized enzymes are coloured dark green in the image. First, dihydroxyacetone phosphate (or glycerone phosphate) from glycolysis is used by the cytosolic enzyme glycerol-3-phosphate dehydrogenase [NAD(+)] to synthesize sn-glycerol 3-phosphate. Second, the mitochondrial outer membrane enzyme glycerol-3-phosphate acyltransferase esterifies an acyl-group to the sn-1 position of sn-glycerol 3-phosphate to form 1-acyl-sn-glycerol 3-phosphate (lysophosphatidic acid or LPA). The next three steps are localized to the endoplasmic reticulum membrane. The enzyme 1-acyl-sn-glycerol-3-phosphate acyltransferase converts LPA into phosphatidic acid (1,2-diacyl-sn-glycerol 3-phosphate) by esterifying an acyl-group to the sn-2 position of the glycerol backbone. Next, magnesium-dependent phosphatidate phosphatase catalyzes the conversion of phosphatidic acid into diacylglycerol. Last, the enzyme diacylglycerol O-acyltransferase synthesizes triacylglycerol from diacylglycerol and a fatty acyl-CoA.

Proteins
Glycerol-3-phosphate acyltransferase 1, mitochondrial (GPAM, Q9HCL2); Glycerol-3-phosphate dehydrogenase [NAD(+)], cytoplasmic (GPD1, P21695); 1-acyl-sn-glycerol-3-phosphate acyltransferase alpha (AGPAT1, Q99943); Diacylglycerol O-acyltransferase 1 (DGAT1, O75907); Phosphatidate phosphatase LPIN1 (LPIN1, Q14693)

Metabolites
Coenzyme A; DG(10:0/22:0/0:0); Decanoyl-CoA; Dihydroxyacetone phosphate; Docosanoyl-CoA; Glycerol 3-phosphate; Hydrogen Ion; LPA(10:0/0:0); Lauroyl-CoA; NAD; NADH; PA(10:0/22:0); Phosphate; TG(10:0/22:0/12:0); Water

Reactions and transport
1. NADH + Dihydroxyacetone phosphate + Hydrogen Ion => NAD + Glycerol 3-phosphate; catalysed by Glycerol-3-phosphate dehydrogenase [NAD(+)], cytoplasmic (GPD1)
2. Decanoyl-CoA + Glycerol 3-phosphate => Coenzyme A + LPA(10:0/0:0); catalysed by Glycerol-3-phosphate acyltransferase 1, mitochondrial (GPAM)
3. LPA(10:0/0:0) + Docosanoyl-CoA => Coenzyme A + PA(10:0/22:0); catalysed by 1-acyl-sn-glycerol-3-phosphate acyltransferase alpha (AGPAT1)
4. Water + PA(10:0/22:0) => DG(10:0/22:0/0:0) + Phosphate; catalysed by Phosphatidate phosphatase LPIN1 (LPIN1)
5. Lauroyl-CoA + DG(10:0/22:0/0:0) => Coenzyme A + TG(10:0/22:0/12:0); catalysed by Diacylglycerol O-acyltransferase 1 (DGAT1)

Linked pathways
Glycolysis via Dihydroxyacetone phosphate

References
PMID 18238778, PMID 21873652, PMID 16214399, PMID 8944226, PMID 24549054, PMID 7772607, PMID 14702039, PMID 17974005